Plant polysaccharide degradation in Enterococcus faecium 7430166 3
Subsystem of AGORA2 Enterococcus faecium 7430166 3, a genome-scale metabolic model of Enterococcus faecium 7430166 3, version 2.01. It holds 8 reactions and 4 genes.

1. arabinotriose arabinosidase (ARABASE3e), EC 3.2.1.55
   Arabinotriose + 2 H2O -> 3 L-arabinose  (extracellular space)
   Genes: SEO_RS06405 or SEO_RS06380
   MetaNetX MNXR80461

2. Beta-2-1 fructan degradation, extracellular (KESTOASEe), EC 3.2.1.65
   2 H2O + Kestose (2 fru, 1 glc inulin-type fructo-oligosaccharide) -> 2 D-Fructose + D-glucose  (extracellular space)

3. Beta-2-1 fructan degradation, extracellular (KESTOPTASEe), EC 3.2.1.65
   4 H2O + Kestopentaose (4 fru, 1 glc inulin-type fructo-oligosaccharide) -> 4 D-Fructose + D-glucose  (extracellular space)

4. Beta-2-1 fructan degradation, extracellular (KESTOTTRASEe), EC 3.2.1.65
   3 H2O + Kestotetraose (3 fru, 1 glc inulin-type fructo-oligosaccharide) -> 3 D-Fructose + D-glucose  (extracellular space)

5. a-galactosidase (stachyose) (STYSGH), EC 3.2.1.22
   H2O + Stachyose <-> D-Galactose + Raffinose  (cytosol)
   Genes: SEO_RS09330
   MetaNetX MNXR35877

6. Raffinose galactohydrolase (RAFGH), EC 3.2.1.22
   H2O + Raffinose -> D-Galactose + Sucrose  (cytosol)
   Genes: SEO_RS09330
   MetaNetX MNXR32322

7. raffinose hydrolyzing enzyme (RAFH), EC 3.2.1.26
   H2O + Raffinose -> D-Fructose + Melibiose  (cytosol)
   Genes: SEO_RS04465
   MetaNetX MNXR84097

8. a-galactosidase (melibiose) (GALS3), EC 3.2.1.22
   H2O + Melibiose -> D-Galactose + D-glucose  (cytosol)
   Genes: SEO_RS09330
   MetaNetX MNXR93706